A KEGG organism pathway
Organism: Paenibacillus sp. FSL R5-0345 (Prokaryotes > Bacteria > Bacilli > Paenibacillus)
The steps and any description are KEGG's general ones. This genome's genes are matched to them by orthology.

Interactions and regulation (reference wiring, genes placed by orthology)
- R50345_08395 [MMAB] activates Cob(II)alamin by binding.

Genes
- R50345_08395: ATP:cob(I)alamin adenosyltransferase [K00798; EC 2.5.1.17]
- R50345_17020: methionine synthase [K00548; EC 2.1.1.13]

This pathway is Cobalamin transport and metabolism - Paenibacillus sp. FSL R5-0345.
KEGG pathway paef04980
Class: Organismal Systems > Digestive system
